Biomass composition in Komagataella pastoris
Subsystem of Pichia pastoris genome-scale metabolic model (EricAntonGarcia/AlgorithmsRPP), a genome-scale metabolic model of Komagataella pastoris. It holds 16 reactions.

1. Phospholipid composition (mmol/mmol) (PHOSPHOLIPIDS)
   0.5066 phosphatidylcholine, yeast-specific + 0.0246 phosphatidate, yeast-specific + 0.0645 phosphatidylserine, yeast-specific + 0.0617 phosphatidyl-1d-myo-inositol, yeast-specific + 0.3287 phosphatidylethanolamine, yeast-specific + 0.0138 cardiolipin, yeast-specific -> phospholipid  (cytosol)

2. Aminoacid composition (mmol/g) - Glycerol (PROTEINS_glyc)
   0.7272 l-glutamine + 0.7272 l-glutamate + 0.0749 l-methionine + 0.6103 l-serine + 0.8071 l-alanine + 0.4495 l-aspartate + 0.5811 glycine + 0.4495 l-asparagine + 0.4967 l-arginine + 0.097 l-tryptophan + 0.2932 l-phenylalanine + 0.6166 l-lysine + 0.2054 l-tyrosine + 0.6189 l-threonine + 0.032 l-cysteine + 0.6606 l-leucine + 0.1909 l-histidine + 0.5404 l-valine + 0.4063 l-proline + 0.4094 l-isoleucine -> protein  (cytosol) Closed in the default model.

3. Biomass composition (g/g) (BIOMASS)
   71.98 H2O + 71.98 ATP + 0.062 lipids + 0.37 protein + 0.369 carbohydrates + 0.066 rna + 0.0013 dna + cofactors and small molecules -> 71.98 h+ + 71.98 phosphate + 71.98 ADP + Biomass: total  (cytosol)

4. Biomass composition 80:20 (g/g) (BIOMASS8020)
   104.7 H2O + 104.7 ATP + 0.088 lipids + 0.349 protein + 0.359 carbohydrates + 0.05 rna + 0.001 dna + cofactors and small molecules -> 104.7 h+ + 104.7 phosphate + 104.7 ADP + Biomass: total  (cytosol) Closed in the default model.

5. Biomass composition 60:40 (g/g) (BIOMASS6040)
   125.65 H2O + 94.71 ATP + 0.065 lipids + 0.378 protein + 0.304 carbohydrates + 0.053 rna + 0.0015 dna + cofactors and small molecules -> 94.71 h+ + 94.71 phosphate + 94.71 ADP + Biomass: total  (cytosol) Closed in the default model.

6. Biomass composition 40:60 (g/g) (BIOMASS4060)
   21.067 H2O + 125.65 ATP + 0.073 lipids + 0.427 protein + 0.291 carbohydrates + 0.045 rna + 0.0029 dna + cofactors and small molecules -> 125.65 h+ + 125.65 phosphate + 125.65 ADP + Biomass: total  (cytosol) Closed in the default model.

7. Biomass composition 80:20 (g/g) (BIOMASS8020b)
   69.79 H2O + 69.79 ATP + 0.016 lipids + 0.385 protein + 0.388 carbohydrates + 0.069 rna + 0.0013 dna + cofactors and small molecules -> 69.79 h+ + 69.79 phosphate + 69.79 ADP + Biomass: total  (cytosol) Closed in the default model.

8. Biomass composition 60:40 (g/g) (BIOMASS6040b)
   90.8 H2O + 90.8 ATP + 0.019 lipids + 0.421 protein + 0.371 carbohydrates + 0.063 rna + 0.0017 dna + cofactors and small molecules -> 90.8 h+ + 90.8 phosphate + 90.8 ADP + Biomass: total  (cytosol) Closed in the default model.

9. Biomass composition 40:60 (g/g) (BIOMASS4060b)
   89.69 H2O + 89.69 ATP + 0.057 lipids + 0.368 protein + 0.33 carbohydrates + 0.065 rna + 0.0019 dna + cofactors and small molecules -> 89.69 h+ + 89.69 phosphate + 89.69 ADP + Biomass: total  (cytosol) Closed in the default model.

10. Biomass composition (g/g)- Glycerol (BIOMASS_glyc)
   70.66 H2O + 70.66 ATP + 0.0248 lipids + 0.4097 protein + 0.3589 carbohydrates + 0.0737 rna + 0.0019 dna + cofactors and small molecules -> 70.66 h+ + 70.66 phosphate + 70.66 ADP + Biomass: total  (cytosol) Closed in the default model.

11. Biomass composition (g/g)- Methanol (BIOMASS_meoh)
   166.771 H2O + 166.771 ATP + 0.0197 lipids + 0.5023 protein + 0.2724 carbohydrates + 0.0649 rna + 0.0018 dna + cofactors and small molecules -> 166.771 h+ + 166.771 phosphate + 166.771 ADP + Biomass: total  (cytosol) Closed in the default model.

12. Sterol composition (mmol/mmol)- Glycerol (STEROLS_glyc)
   0.0156 episterol + 0.9261 ergosterol + 0.0156 fecosterol + 0.0048 lanosterol + 0.0377 zymosterol -> sterols  (cytosol) Closed in the default model.

13. Lipid composition (mmol/g)- Glycerol (LIPIDS_glyc)
   0.2312 phosphatidylcholine, yeast-specific + 0.0156 phosphatidate, yeast-specific + 1.0022 average fatty acid + 0.0619 phosphatidylserine, yeast-specific + 0.0564 phosphatidyl-1d-myo-inositol, yeast-specific + 0.1679 phosphatidylethanolamine, yeast-specific + 0.0199 cardiolipin, yeast-specific + 0.4771 sterols + 0.0874 average glyceride + 0.0349 sphingolipids -> lipids  (cytosol) Closed in the default model.

14. Lipid composition (mmol/g)- Methanol (LIPIDS_meoh)
   0.1909 phosphatidylcholine, yeast-specific + 0.0043 phosphatidate, yeast-specific + 1.6317 average fatty acid + 0.0556 phosphatidylserine, yeast-specific + 0.0507 phosphatidyl-1d-myo-inositol, yeast-specific + 0.1329 phosphatidylethanolamine, yeast-specific + 0.0183 cardiolipin, yeast-specific + 0.4026 sterols + 4e-06 average glyceride + 0.0349 sphingolipids -> lipids  (cytosol) Closed in the default model.

15. Aminoacid composition (mmol/g) - Methanol (PROTEINS_meoh)
   0.6083 l-glutamine + 0.6083 l-glutamate + 0.0892 l-methionine + 0.5668 l-serine + 0.7674 l-alanine + 0.5356 l-aspartate + 0.6344 glycine + 0.5356 l-asparagine + 0.5053 l-arginine + 0.081 l-tryptophan + 0.3099 l-phenylalanine + 0.6194 l-lysine + 0.2376 l-tyrosine + 0.5692 l-threonine + 0.0357 l-cysteine + 0.6906 l-leucine + 0.2242 l-histidine + 0.5356 l-valine + 0.4001 l-proline + 0.4333 l-isoleucine -> protein  (cytosol) Closed in the default model.

16. Sterol composition (mmol/mmol)- Methanol (STEROLS_meoh)
   0.0306 episterol + 0.8931 ergosterol + 0.0183 fecosterol + 0.0201 lanosterol + 0.0376 zymosterol -> sterols  (cytosol) Closed in the default model.